One subsystem of Lactobacillus rhamnosus strain Lr140 (Tjmoutinho/Lactobacillus), a genome-scale metabolic model of Lacticaseibacillus rhamnosus: 18 reactions and 31 genes.
The model file names no subsystems; reactions are grouped by the subsystem or pathway that their identifiers have in BiGG, VMH, KEGG or MetaCyc, so a group may be only a fragment of its pathway.

- NAD + beta-D-Glucose <=> NADH + H+ + Gluconolactone in the cytosol. beta-D-Glucose:NAD+ 1-oxoreductase (EC 1.1.1.118, 1.1.1.47), encoded by 47715__SBML_DOT\SBML_DOT__peg_._3174 or 47715__SBML_DOT\SBML_DOT__peg_._3174.
- NADP + beta-D-Glucose <=> NADPH + H+ + Gluconolactone in the cytosol. beta-D-Glucose:NADP+ 1-oxoreductase (EC 1.1.1.119, 1.1.1.47), encoded by 47715__SBML_DOT\SBML_DOT__peg_._3174 or 47715__SBML_DOT\SBML_DOT__peg_._3174.
- ATP + D-Ribose <=> ADP + H+ + ribose-5-phosphate in the cytosol. ATP:D-ribose 5-phosphotransferase (EC 2.7.1.15), encoded by 47715__SBML_DOT\SBML_DOT__peg_._515.
- ATP + ribose-5-phosphate <=> AMP + H+ + PRPP in the cytosol. ATP:D-ribose-5-phosphate diphosphotransferase (EC 2.7.6.1), encoded by 47715__SBML_DOT\SBML_DOT__peg_._1426 or 47715__SBML_DOT\SBML_DOT__peg_._2164 or 47715__SBML_DOT\SBML_DOT__peg_._2961 or 47715__SBML_DOT\SBML_DOT__peg_._445.
- Ribose 1-phosphate <=> ribose-5-phosphate in the cytosol. D-Ribose 1,5-phosphomutase (EC 5.4.2.2, 5.4.2.7), encoded by (47715__SBML_DOT\SBML_DOT__peg_._1140 or 47715__SBML_DOT\SBML_DOT__peg_._2220 or 47715__SBML_DOT\SBML_DOT__peg_._431) or 47715__SBML_DOT\SBML_DOT__peg_._3701.
- ATP + 2-keto-3-deoxygluconate <=> ADP + H+ + 2-Keto-3-deoxy-6-phosphogluconate in the cytosol. ATP:2-dehydro-3-deoxy-D-gluconate 6-phosphotransferase (EC 2.7.1.178, 2.7.1.45), encoded by 47715__SBML_DOT\SBML_DOT__peg_._2737 or 47715__SBML_DOT\SBML_DOT__peg_._558.
- 2-Keto-3-deoxy-6-phosphogluconate <=> Pyruvate + Glyceraldehyde3-phosphate in the cytosol. 2-dehydro-3-deoxy-D-gluconate-6-phosphate D-glyceraldehyde-3-phosphate-lyase (EC 4.1.2.-, 4.1.2.14), encoded by (47715__SBML_DOT\SBML_DOT__peg_._2031 or 47715__SBML_DOT\SBML_DOT__peg_._3302 or 47715__SBML_DOT\SBML_DOT__peg_._830 or 47715__SBML_DOT\SBML_DOT__peg_._831) and (47715__SBML_DOT\SBML_DOT__peg_._3302 or 47715__SBML_DOT\SBML_DOT__peg_._831).
- Glyceraldehyde3-phosphate + Sedoheptulose7-phosphate <=> D-fructose-6-phosphate + D-Erythrose4-phosphate in the cytosol. sedoheptulose-7-phosphate:D-glyceraldehyde-3-phosphate glyceronetransferase (EC 2.2.1.2), encoded by 47715__SBML_DOT\SBML_DOT__peg_._301.
- deoxyribose-5-phosphate <=> Acetaldehyde + Glyceraldehyde3-phosphate in the cytosol. 2-deoxy-D-ribose-5-phosphate acetaldehyde-lyase (D-glyceraldehyde-3-phosphate-forming) (EC 4.1.2.4), encoded by 47715__SBML_DOT\SBML_DOT__peg_._3564 or 47715__SBML_DOT\SBML_DOT__peg_._432.
- ATP + Glycerate <=> ADP + H+ + 2-Phospho-D-glycerate in the cytosol. ATP:(R)-glycerate 2-phosphotransferase (EC 2.7.1.-, 2.7.1.165, 2.7.1.31), encoded by 47715__SBML_DOT\SBML_DOT__peg_._2640.
- deoxyribose-1-phosphate <=> deoxyribose-5-phosphate in the cytosol. 2-Deoxy-D-ribose 1-phosphate 1,5-phosphomutase (EC 5.4.2.7), encoded by 47715__SBML_DOT\SBML_DOT__peg_._1140 or 47715__SBML_DOT\SBML_DOT__peg_._2220 or 47715__SBML_DOT\SBML_DOT__peg_._431.
- ADP + H+ + deoxyribose-5-phosphate <=> ATP + Thyminose in the cytosol. Deoxyribokinase (EC 2.7.1.15), encoded by 47715__SBML_DOT\SBML_DOT__peg_._515.
- ATP + GLCN <=> ADP + H+ + 6-Phospho-D-gluconate in the cytosol. ATP:D-Gluconate 6-phosphotransferase (EC 2.7.1.12), encoded by 47715__SBML_DOT\SBML_DOT__peg_._715 or 47715__SBML_DOT\SBML_DOT__peg_._715.
- NADP + 6-Phospho-D-gluconate => NADPH + CO2 + D-Ribulose5-phosphate in the cytosol. 6-Phospho-D-gluconate:NADP+ 2-oxidoreductase (decarboxylating) (EC 1.1.1.351, 1.1.1.44), encoded by 47715__SBML_DOT\SBML_DOT__peg_._725 or 47715__SBML_DOT\SBML_DOT__peg_._726 or 47715__SBML_DOT\SBML_DOT__peg_._836 or 47715__SBML_DOT\SBML_DOT__peg_._837.
- D-Ribulose5-phosphate <=> D-Xylulose5-phosphate in the cytosol. D-Ribulose-5-phosphate 3-epimerase (EC 5.1.3.1), encoded by 47715__SBML_DOT\SBML_DOT__peg_._1455 or 47715__SBML_DOT\SBML_DOT__peg_._620.
- Phosphate + D-Xylulose5-phosphate => H2O + Glyceraldehyde3-phosphate + Acetylphosphate in the cytosol. D-Xylulose 5-phosphate D-glyceraldehyde-3-phosphate-lyase (adding phosphate; acetyl-phosphate-forming) (EC 4.1.2.22, 4.1.2.9), encoded by 47715__SBML_DOT\SBML_DOT__peg_._3407.
- NADP + beta-D-Glucose 6-phosphate <=> NADPH + H+ + 6-phospho-D-glucono-1-5-lactone in the cytosol. beta-D-Glucose-6-phosphate:NADP+ 1-oxoreductase (EC 1.1.1.49), encoded by 47715__SBML_DOT\SBML_DOT__peg_._2294 or 47715__SBML_DOT\SBML_DOT__peg_._706.
- H2O + 6-phospho-D-glucono-1-5-lactone => H+ + 6-Phospho-D-gluconate in the cytosol. 6-Phospho-D-glucono-1,5-lactone lactonohydrolase (EC 3.1.1.31), encoded by 47715__SBML_DOT\SBML_DOT__peg_._3463.

Genes: 47715__SBML_DOT\SBML_DOT__peg_._3174, 47715__SBML_DOT\SBML_DOT__peg_._2031, 47715__SBML_DOT\SBML_DOT__peg_._3302, 47715__SBML_DOT\SBML_DOT__peg_._830, 47715__SBML_DOT\SBML_DOT__peg_._831, 47715__SBML_DOT\SBML_DOT__peg_._515, 47715__SBML_DOT\SBML_DOT__peg_._2737, 47715__SBML_DOT\SBML_DOT__peg_._558, 47715__SBML_DOT\SBML_DOT__peg_._1455, 47715__SBML_DOT\SBML_DOT__peg_._620, 47715__SBML_DOT\SBML_DOT__peg_._2640, 47715__SBML_DOT\SBML_DOT__peg_._3463, 47715__SBML_DOT\SBML_DOT__peg_._301, 47715__SBML_DOT\SBML_DOT__peg_._1140, 47715__SBML_DOT\SBML_DOT__peg_._2220, 47715__SBML_DOT\SBML_DOT__peg_._431, 47715__SBML_DOT\SBML_DOT__peg_._3564, 47715__SBML_DOT\SBML_DOT__peg_._432, 47715__SBML_DOT\SBML_DOT__peg_._1426, 47715__SBML_DOT\SBML_DOT__peg_._2164, 47715__SBML_DOT\SBML_DOT__peg_._2961, 47715__SBML_DOT\SBML_DOT__peg_._445, 47715__SBML_DOT\SBML_DOT__peg_._725, 47715__SBML_DOT\SBML_DOT__peg_._726, 47715__SBML_DOT\SBML_DOT__peg_._836, 47715__SBML_DOT\SBML_DOT__peg_._837, 47715__SBML_DOT\SBML_DOT__peg_._3407, 47715__SBML_DOT\SBML_DOT__peg_._715, 47715__SBML_DOT\SBML_DOT__peg_._2294, 47715__SBML_DOT\SBML_DOT__peg_._706, 47715__SBML_DOT\SBML_DOT__peg_._3701

Subsystem: Pentose phosphate pathway